One subsystem of Generated by homology with MetaCyc database (JunGeng/Microbiota-D3), a genome-scale metabolic model of Phocaeicola plebeius DSM 17135: 3 reactions and 3 genes.

- glycerone phosphate + NADH-P-OR-NOP + H+ → sn-glycerol 3-phosphate + NAD(P)+ in the system. glycerol-3-phosphate dehydrogenase (EC 1.1.1.94), encoded by BACPLE_RS09335 [WP_007561191.1].
- Acyl-[acyl-carrier protein] + ACYL-SN-GLYCEROL-3P → Acyl carrier protein + 1-acyl-2-hexadecenoyl-sn-glycero-3-phosphate in the system. 1-acylglycerol-3-phosphate acyltransferase;lysophosphatidate acyltransferase;acyl-[acp]:1-acyl-sn-glycerol-3-phosphate 2-O-acyltransferase;1-acyl-sn-gylcerol-3-phosphate acyl transferase (EC 2.3.1.51), encoded by BACPLE_RS09565 [WP_007561279.1].
- CTP + 1-acyl-2-hexadecenoyl-sn-glycero-3-phosphate + H+ → CDP-DAG + diphosphate in the system. phosphatidate cytidylyltransferase;CTP:phosphatidate cytidyltransferase;CDP-diacylglycerol synthase (EC 2.7.7.41), encoded by BACPLE_RS11530 [WP_007562082.1].

Subsystem: CDP-diacylglycerol biosynthesis II